EMBL GEMs Meiothermus silvanus DSM 9946: Methylglyoxal Metabolism
Organism: Meiothermus silvanus DSM 9946
4 reactions and 5 genes.
The model file names no subsystems; reactions are grouped by the subsystem or pathway that their identifiers have in BiGG, VMH, KEGG or MetaCyc, so a group may be only a fragment of its pathway.

1. Methylglyoxal synthase, EC 4.2.3.3
   Dihydroxyacetone phosphate -> Methylglyoxal + Phosphate  (cytosol)
   Genes: WP_013157640.1 (can also be spontaneous)

2. Aldose reductase (methylglyoxal), EC 1.1.1.-
   H+ + Methylglyoxal + NADPH -> Acetol + NADP+  (cytosol)
   Genes: WP_041653006.1

3. Lactoylglutathione lyase, EC 4.4.1.5
   Reduced glutathione + Methylglyoxal -> (R)-S-Lactoylglutathione  (cytosol)
   Genes: WP_013157118.1

4. Hydroxyacylglutathione hydrolase, EC 3.1.2.6
   H2O + (R)-S-Lactoylglutathione -> Reduced glutathione + H+ + D-Lactate  (cytosol)
   Genes: WP_013159020.1 or WP_013159523.1

Genes: WP_041653006.1, WP_013159020.1, WP_013159523.1, WP_013157118.1, WP_013157640.1